One subsystem of Gut microbiome atlas model msp_0263, a genome-scale metabolic model of Bifidobacterium adolescentis (metagenomic species pangenome msp_0263): 13 reactions.
The model file names no subsystems; reactions are grouped by the subsystem or pathway that their identifiers have in BiGG, VMH, KEGG or MetaCyc, so a group may be only a fragment of its pathway.

- NADH + CO2 + 2-Oxobutyrate <-> NAD + D-erythro-3-Methylmalate in the cytosol. rxn00735 (EC 1.1.1.85), no gene assigned.
- H2O + Citraconate <-> D-erythro-3-Methylmalate in the cytosol. rxn02751, no gene assigned.
- Pyruvate + L-Valine <-> L-Alanine + 3-Methyl-2-oxobutanoate in the cytosol. L-Valine:pyruvate aminotransferase (EC 2.6.1.66), no gene assigned.
- H2O + Acetyl-CoA + 3-Methyl-2-oxobutanoate -> CoA + H+ + 2-Isopropylmalate in the cytosol. 3-Carboxy-3-hydroxy-4-methylpentanoate 3-methyl-2-oxobutanoate-lyase (EC 2.3.3.13, 4.1.3.12), no gene assigned.
- 2-Isopropylmalate <-> H2O + 2-Isopropylmaleate in the cytosol. 2-Isopropylmalate hydro-lyase (EC 4.2.1.33), no gene assigned.
- 3-Isopropylmalate <-> H2O + 2-Isopropylmaleate in the cytosol. 3-Isopropylmalate hydro-lyase (EC 4.2.1.33), no gene assigned.
- D-Citramalate <-> H2O + Citraconate in the cytosol. (R)-2-Methylmalate hydro-lyase (EC 4.2.1.35), no gene assigned.
- NAD + 3-Isopropylmalate <-> NADH + H+ + 2-isopropyl-3-oxosuccinate in the cytosol. 3-Isopropylmalate:NAD+ oxidoreductase (EC 1.1.1.85), no gene assigned.
- NADPH + H+ + 2-Oxo-3-hydroxyisovalerate -> NADP + 2,3-Dihydroxy-isovalerate in the cytosol. (R)-2,3-Dihydroxy-3-methylbutanoate:NADP+ oxidoreductase (EC 1.1.1.86), no gene assigned.
- Pyruvate + H+ + 2-Oxobutyrate -> CO2 + 2-Aceto-2-hydroxybutanoate in the cytosol. 2-aceto-2-hydroxybutanoate synthase (EC 4.1.3.18), no gene assigned.
- 2-Aceto-2-hydroxybutanoate <-> (R)-3-Hydroxy-3-methyl-2-oxopentanoate in the cytosol. (S)-2-Aceto-2-hydroxybutanoate:NADP+ oxidoreductase (isomerizing) (EC 1.1.1.86, 5.4.99.3), no gene assigned.
- NADPH + H+ + (R)-3-Hydroxy-3-methyl-2-oxopentanoate -> NADP + 2,3-Dihydroxy-3-methylvalerate in the cytosol. (R)-2,3-Dihydroxy-3-methylpentanoate:NADP+ oxidoreductase (EC 1.1.1.86), no gene assigned.
- 2,3-Dihydroxy-3-methylvalerate -> H2O + 3MOP in the cytosol. (R)-2,3-Dihydroxy-3-methylpentanoate hydro-lyase (EC 4.2.1.9), no gene assigned.

Subsystem: Valine, leucine and isoleucine biosynthesis